# Biosynthesis of secondary metabolites - Yersinia rohdei (part 1 of 3)
KEGG pathway yro01110
Organism: Yersinia rohdei (Prokaryotes > Bacteria > Enterobacteria > Yersinia)
Genes are placed on KEGG's reference pathway by orthology. The organism may not use every step.
Class: Pathway map

[Heme biosynthesis, plants and bacteria, glutamate => heme (module M00121, complete in this genome)]
(1) L-Glutamate <=> L-Glutamyl-tRNA(Glu). tRNA(Glu) + L-Glutamate + ATP <=> L-Glutamyl-tRNA(Glu) + Diphosphate + AMP (R05578, EC 6.1.1.17). Catalysed by glutamyl-tRNA synthetase: gltX (CH64_1349).
(2) L-Glutamyl-tRNA(Glu) <=> (S)-4-Amino-5-oxopentanoate. L-Glutamyl-tRNA(Glu) + NADPH + H+ <=> (S)-4-Amino-5-oxopentanoate + tRNA(Glu) + NADP+ (R04109, EC 1.2.1.70). Catalysed by glutamyl-tRNA reductase: hemA (CH64_371).
(3) (S)-4-Amino-5-oxopentanoate <=> 5-Aminolevulinate. 5-Aminolevulinate <=> (S)-4-Amino-5-oxopentanoate (R02272, EC 5.4.3.8). Catalysed by glutamate-1-semialdehyde 2,1-aminomutase: hemL (CH64_3351).
(4) 5-Aminolevulinate <=> Porphobilinogen. 2 5-Aminolevulinate <=> Porphobilinogen + 2 H2O (R00036, EC 4.2.1.24). Catalysed by porphobilinogen synthase: CH64_2854.
(5) Porphobilinogen <=> Hydroxymethylbilane. 4 Porphobilinogen + H2O <=> Hydroxymethylbilane + 4 Ammonia (R00084, EC 2.5.1.61). Catalysed by hydroxymethylbilane synthase: hemC (CH64_2778).
(6) Hydroxymethylbilane <=> Uroporphyrinogen III. Hydroxymethylbilane <=> Uroporphyrinogen III + H2O (R03165, EC 4.2.1.75). Catalysed by uroporphyrinogen-III synthase: CH64_2777.
(7) Uroporphyrinogen III <=> Coproporphyrinogen III. Uroporphyrinogen III <=> Coproporphyrinogen III + 4 CO2 (R03197, EC 4.1.1.37). Catalysed by uroporphyrinogen decarboxylase: hemE (CH64_2894).
(8) Coproporphyrinogen III <=> Protoporphyrinogen IX. Coproporphyrinogen III + Oxygen <=> Protoporphyrinogen IX + 2 CO2 + 2 H2O (R03220, EC 1.3.3.3). Catalysed by coproporphyrinogen III oxidase: hemF (CH64_1381). Alternatively: Coproporphyrinogen III + 2 S-Adenosyl-L-methionine <=> Protoporphyrinogen IX + 2 CO2 + 2 L-Methionine + 2 5'-Deoxyadenosine (R06895, EC 1.3.98.3). Catalysed by oxygen-independent coproporphyrinogen III oxidase: hemN (CH64_2620).
(9) Protoporphyrinogen IX <=> Protoporphyrin. Protoporphyrinogen IX + 3 Quinone <=> Protoporphyrin + 3 Hydroquinone (R09489, EC 1.3.5.3). Catalysed by menaquinone-dependent protoporphyrinogen oxidase: CH64_2863.
(10) Protoporphyrin <=> Heme. Protoporphyrin + Fe2+ <=> Heme + 2 H+ (R00310, EC 4.98.1.1). Catalysed by protoporphyrin/coproporphyrin ferrochelatase: hemH (CH64_3619).

[Valine/isoleucine biosynthesis, pyruvate => valine / 2-oxobutanoate => isoleucine (module M00019, complete in this genome)]
(1) Pyruvate <=> (S)-2-Acetolactate. (S)-2-Acetolactate + CO2 <=> 2 Pyruvate (R00226, EC 2.2.1.6). Catalysed by acetolactate synthase I/II/III large subunit: CH64_1866, ilvB (CH64_2739), ilvB (CH64_3276), ilvB (CH64_601); acetolactate synthase I/III small subunit: ilvN (CH64_3277), ilvN (CH64_602); acetolactate synthase II small subunit: ilvM (CH64_2740).
(2) (S)-2-Acetolactate <=> 3-Hydroxy-3-methyl-2-oxobutanoic acid (R05071, EC 1.1.1.86). Catalysed by ketol-acid reductoisomerase: ilvC (CH64_2745).
(3) 3-Hydroxy-3-methyl-2-oxobutanoic acid <=> (R)-2,3-Dihydroxy-3-methylbutanoate. (R)-2,3-Dihydroxy-3-methylbutanoate + NADP+ <=> 3-Hydroxy-3-methyl-2-oxobutanoic acid + NADPH + H+ (R04440, EC 1.1.1.86). Catalysed by ketol-acid reductoisomerase: ilvC.
* Alternative to steps 2-3: (S)-2-Acetolactate => (R)-2,3-Dihydroxy-3-methylbutanoate. (R)-2,3-Dihydroxy-3-methylbutanoate + NADP+ <=> (S)-2-Acetolactate + NADPH + H+ (R04439, EC 1.1.1.86). Catalysed by ketol-acid reductoisomerase: ilvC.
(4) (R)-2,3-Dihydroxy-3-methylbutanoate <=> 3-Methyl-2-oxobutanoic acid. (R)-2,3-Dihydroxy-3-methylbutanoate <=> 3-Methyl-2-oxobutanoic acid + H2O (R04441, EC 4.2.1.9). Catalysed by dihydroxy-acid dehydratase: ilvD (CH64_2742).
(5) 3-Methyl-2-oxobutanoic acid <=> L-Valine. L-Valine + 2-Oxoglutarate <=> 3-Methyl-2-oxobutanoic acid + L-Glutamate (R01214, EC 2.6.1.42). Catalysed by branched-chain amino acid aminotransferase: ilvE (CH64_2741).
(6) New starting compound: 2-Oxobutanoate <=> (S)-2-Aceto-2-hydroxybutanoate. Pyruvate + 2-Oxobutanoate <=> (S)-2-Aceto-2-hydroxybutanoate + CO2 (R08648, EC 2.2.1.6). Catalysed by acetolactate synthase I/II/III large subunit: CH64_1866, ilvB; acetolactate synthase I/III small subunit: ilvN; acetolactate synthase II small subunit: ilvM.
(7) (S)-2-Aceto-2-hydroxybutanoate <=> (R)-3-Hydroxy-3-methyl-2-oxopentanoate (R05069, EC 1.1.1.86). Catalysed by ketol-acid reductoisomerase: ilvC.
(8) (R)-3-Hydroxy-3-methyl-2-oxopentanoate <=> (R)-2,3-Dihydroxy-3-methylpentanoate. (R)-2,3-Dihydroxy-3-methylpentanoate + NADP+ <=> (R)-3-Hydroxy-3-methyl-2-oxopentanoate + NADPH + H+ (R05068, EC 1.1.1.86). Catalysed by ketol-acid reductoisomerase: ilvC.
(9) (R)-2,3-Dihydroxy-3-methylpentanoate <=> (S)-3-Methyl-2-oxopentanoic acid. (R)-2,3-Dihydroxy-3-methylpentanoate <=> (S)-3-Methyl-2-oxopentanoic acid + H2O (R05070, EC 4.2.1.9). Catalysed by dihydroxy-acid dehydratase: ilvD.
(10) (S)-3-Methyl-2-oxopentanoic acid <=> L-Isoleucine. L-Isoleucine + 2-Oxoglutarate <=> (S)-3-Methyl-2-oxopentanoic acid + L-Glutamate (R02199, EC 2.6.1.42). Catalysed by branched-chain amino acid aminotransferase: ilvE.

[Histidine biosynthesis, PRPP => histidine (module M00026, complete in this genome)]
(1) 5-Phospho-alpha-D-ribose 1-diphosphate <=> 1-(5-Phospho-D-ribosyl)-ATP. 1-(5-Phospho-D-ribosyl)-ATP + Diphosphate <=> ATP + 5-Phospho-alpha-D-ribose 1-diphosphate (R01071, EC 2.4.2.17). Catalysed by ATP phosphoribosyltransferase: hisG (CH64_68).
(2) 1-(5-Phospho-D-ribosyl)-ATP <=> Phosphoribosyl-AMP. 1-(5-Phospho-D-ribosyl)-ATP + H2O <=> Phosphoribosyl-AMP + Diphosphate (R04035, EC 3.6.1.31). Catalysed by phosphoribosyl-AMP cyclohydrolase / phosphoribosyl-ATP pyrophosphohydrolase: hisE (CH64_61).
(3) Phosphoribosyl-AMP <=> 5-(5-Phospho-D-ribosylaminoformimino)-1-(5-phosphoribosyl)-imidazole-4-carboxamide. Phosphoribosyl-AMP + H2O <=> 5-(5-Phospho-D-ribosylaminoformimino)-1-(5-phosphoribosyl)-imidazole-4-carboxamide (R04037, EC 3.5.4.19). Catalysed by phosphoribosyl-AMP cyclohydrolase / phosphoribosyl-ATP pyrophosphohydrolase: hisE.
(4) 5-(5-Phospho-D-ribosylaminoformimino)-1-(5-phosphoribosyl)-imidazole-4-carboxamide <=> N-(5'-Phospho-D-1'-ribulosylformimino)-5-amino-1-(5''-phospho-D-ribosyl)-4-imidazolecarboxamide (R04640, EC 5.3.1.16). Catalysed by phosphoribosylformimino-5-aminoimidazole carboxamide ribotide isomerase: hisA (CH64_63).
(5) N-(5'-Phospho-D-1'-ribulosylformimino)-5-amino-1-(5''-phospho-D-ribosyl)-4-imidazolecarboxamide <=> D-erythro-1-(Imidazol-4-yl)glycerol 3-phosphate. N-(5'-Phospho-D-1'-ribulosylformimino)-5-amino-1-(5''-phospho-D-ribosyl)-4-imidazolecarboxamide + L-Glutamine <=> D-erythro-1-(Imidazol-4-yl)glycerol 3-phosphate + 1-(5'-Phosphoribosyl)-5-amino-4-imidazolecarboxamide + L-Glutamate (R04558, EC 4.3.2.10). Catalysed by imidazole glycerol-phosphate synthase subunit HisF: hisF (CH64_62); imidazole glycerol-phosphate synthase subunit HisH: hisH (CH64_64).
(6) D-erythro-1-(Imidazol-4-yl)glycerol 3-phosphate <=> 3-(Imidazol-4-yl)-2-oxopropyl phosphate. D-erythro-1-(Imidazol-4-yl)glycerol 3-phosphate <=> 3-(Imidazol-4-yl)-2-oxopropyl phosphate + H2O (R03457, EC 4.2.1.19). Catalysed by imidazoleglycerol-phosphate dehydratase / histidinol-phosphatase: hisB (CH64_65).
(7) 3-(Imidazol-4-yl)-2-oxopropyl phosphate <=> L-Histidinol phosphate. L-Histidinol phosphate + 2-Oxoglutarate <=> 3-(Imidazol-4-yl)-2-oxopropyl phosphate + L-Glutamate (R03243, EC 2.6.1.9). Catalysed by histidinol-phosphate aminotransferase: hisC (CH64_66).
(8) L-Histidinol phosphate <=> L-Histidinol. L-Histidinol phosphate + H2O <=> L-Histidinol + Orthophosphate (R03013, EC 3.1.3.15). Catalysed by imidazoleglycerol-phosphate dehydratase / histidinol-phosphatase: hisB; histidinol-phosphatase (PHP family): CH64_2091; histidinol-phosphatase: CH64_1111.
(9) L-Histidinol <=> L-Histidinal. L-Histidinol + NAD+ <=> L-Histidinal + NADH + H+ (R03012, EC 1.1.1.23). Catalysed by histidinol dehydrogenase: hisD (CH64_67).
(10) L-Histidinal <=> L-Histidine. L-Histidinal + H2O + NAD+ <=> L-Histidine + NADH + H+ (R01163, EC 1.1.1.23). Catalysed by histidinol dehydrogenase: hisD.

[Riboflavin biosynthesis, plants and bacteria, GTP => riboflavin/FMN/FAD (module M00125, complete in this genome)]
(1) GTP <=> 2,5-Diamino-6-(5-phospho-D-ribosylamino)pyrimidin-4(3H)-one. GTP + 4 H2O <=> Formate + 2,5-Diamino-6-(5-phospho-D-ribosylamino)pyrimidin-4(3H)-one + 2 Orthophosphate (R00425, EC 3.5.4.25). Catalysed by GTP cyclohydrolase II: ribA (CH64_516).
(2) 2,5-Diamino-6-(5-phospho-D-ribosylamino)pyrimidin-4(3H)-one <=> 5-Amino-6-(5'-phosphoribosylamino)uracil. 2,5-Diamino-6-(5-phospho-D-ribosylamino)pyrimidin-4(3H)-one + H2O <=> 5-Amino-6-(5'-phosphoribosylamino)uracil + Ammonia (R03459, EC 3.5.4.26). Catalysed by diaminohydroxyphosphoribosylaminopyrimidine deaminase / 5-amino-6-(5-phosphoribosylamino)uracil reductase: ribD (CH64_3554).
(3) 5-Amino-6-(5'-phosphoribosylamino)uracil <=> 5-Amino-6-(5'-phospho-D-ribitylamino)uracil. 5-Amino-6-(5'-phospho-D-ribitylamino)uracil + NADP+ <=> 5-Amino-6-(5'-phosphoribosylamino)uracil + NADPH + H+ (R03458, EC 1.1.1.193). Catalysed by diaminohydroxyphosphoribosylaminopyrimidine deaminase / 5-amino-6-(5-phosphoribosylamino)uracil reductase: ribD.
(4) 5-Amino-6-(5'-phospho-D-ribitylamino)uracil <=> 5-Amino-6-(1-D-ribitylamino)uracil. 5-Amino-6-(5'-phospho-D-ribitylamino)uracil + H2O <=> 5-Amino-6-(1-D-ribitylamino)uracil + Orthophosphate (R07280, EC 3.1.3.104). Catalysed by FMN hydrolase / 5-amino-6-(5-phospho-D-ribitylamino)uracil phosphatase: CH64_298; FMN hydrolase / 5-amino-6-(5-phospho-D-ribitylamino)uracil phosphatase: CH64_2786.
(5) New starting compound: D-Ribulose 5-phosphate <=> L-3,4-Dihydroxybutan-2-one 4-phosphate. D-Ribulose 5-phosphate <=> L-3,4-Dihydroxybutan-2-one 4-phosphate + Formate (R07281, EC 4.1.99.12). Catalysed by 3,4-dihydroxy 2-butanone 4-phosphate synthase: ribB (CH64_2046).
(6) 5-Amino-6-(1-D-ribitylamino)uracil + L-3,4-Dihydroxybutan-2-one 4-phosphate <=> 6,7-Dimethyl-8-(D-ribityl)lumazine. 5-Amino-6-(1-D-ribitylamino)uracil + L-3,4-Dihydroxybutan-2-one 4-phosphate <=> 6,7-Dimethyl-8-(D-ribityl)lumazine + 2 H2O + Orthophosphate (R04457, EC 2.5.1.78). Catalysed by 6,7-dimethyl-8-ribityllumazine synthase: ribH (CH64_3555).
(7) 6,7-Dimethyl-8-(D-ribityl)lumazine <=> Riboflavin. 2 6,7-Dimethyl-8-(D-ribityl)lumazine <=> Riboflavin + 5-Amino-6-(1-D-ribitylamino)uracil (R00066, EC 2.5.1.9). Catalysed by riboflavin synthase: ribE (CH64_704).
(8) Riboflavin <=> FMN. ATP + Riboflavin <=> ADP + FMN (R00549, EC 2.7.1.26). Catalysed by riboflavin kinase / FMN adenylyltransferase: ribF (CH64_3236).
(9) FMN <=> FAD. ATP + FMN <=> Diphosphate + FAD (R00161, EC 2.7.7.2). Catalysed by riboflavin kinase / FMN adenylyltransferase: ribF.

[Menaquinone biosynthesis, chorismate (+ polyprenyl-PP) => menaquinol (module M00116, complete in this genome)]
(1) Chorismate <=> Isochorismate (R01717, EC 5.4.4.2). Catalysed by menaquinone-specific isochorismate synthase: menF (CH64_1178).
(2) Isochorismate <=> 2-Succinyl-5-enolpyruvyl-6-hydroxy-3-cyclohexene-1-carboxylate. Isochorismate + 2-Oxoglutarate <=> 2-Succinyl-5-enolpyruvyl-6-hydroxy-3-cyclohexene-1-carboxylate + CO2 (R08165, EC 2.2.1.9). Catalysed by 2-succinyl-5-enolpyruvyl-6-hydroxy-3-cyclohexene-1-carboxylate synthase: menD (CH64_1177).
(3) 2-Succinyl-5-enolpyruvyl-6-hydroxy-3-cyclohexene-1-carboxylate <=> (1R,6R)-6-Hydroxy-2-succinylcyclohexa-2,4-diene-1-carboxylate. 2-Succinyl-5-enolpyruvyl-6-hydroxy-3-cyclohexene-1-carboxylate <=> (1R,6R)-6-Hydroxy-2-succinylcyclohexa-2,4-diene-1-carboxylate + Pyruvate (R08166, EC 4.2.99.20). Catalysed by 2-succinyl-6-hydroxy-2,4-cyclohexadiene-1-carboxylate synthase: menH (CH64_1176).
(4) (1R,6R)-6-Hydroxy-2-succinylcyclohexa-2,4-diene-1-carboxylate <=> 2-Succinylbenzoate. 2-Succinylbenzoate + H2O <=> (1R,6R)-6-Hydroxy-2-succinylcyclohexa-2,4-diene-1-carboxylate (R04031, EC 4.2.1.113). Catalysed by o-succinylbenzoate synthase: menC (CH64_1174).
(5) 2-Succinylbenzoate <=> 2-Succinylbenzoyl-CoA. ATP + 2-Succinylbenzoate + CoA <=> AMP + Diphosphate + 2-Succinylbenzoyl-CoA (R04030, EC 6.2.1.26). Catalysed by o-succinylbenzoate---CoA ligase: menE (CH64_1173).
(6) 2-Succinylbenzoyl-CoA <=> 1,4-Dihydroxy-2-naphthoyl-CoA. 2-Succinylbenzoyl-CoA <=> 1,4-Dihydroxy-2-naphthoyl-CoA + H2O (R07263, EC 4.1.3.36). Catalysed by naphthoate synthase: menB (CH64_1175).
(7) 1,4-Dihydroxy-2-naphthoyl-CoA <=> 1,4-Dihydroxy-2-naphthoate. 1,4-Dihydroxy-2-naphthoyl-CoA + H2O <=> 1,4-Dihydroxy-2-naphthoate + CoA (R07262, EC 3.1.2.28). Catalysed by 1,4-dihydroxy-2-naphthoyl-CoA hydrolase: CH64_719.
(8) 1,4-Dihydroxy-2-naphthoate + all-trans-Polyprenyl diphosphate <=> Demethylmenaquinol. all-trans-Polyprenyl diphosphate + 1,4-Dihydroxy-2-naphthoate <=> Demethylmenaquinol + Diphosphate + CO2 (R10757, EC 2.5.1.74). Catalysed by 1,4-dihydroxy-2-naphthoate polyprenyltransferase: menA (CH64_2691).
(9) Demethylmenaquinol <=> Menaquinol. Demethylmenaquinol + S-Adenosyl-L-methionine <=> Menaquinol + S-Adenosyl-L-homocysteine (R09736, EC 2.1.1.163). Catalysed by demethylmenaquinone methyltransferase / 2-methoxy-6-polyprenyl-1,4-benzoquinol methylase: ubiE (CH64_2847).

[Ubiquinone biosynthesis, prokaryotes, chorismate (+ polyprenyl-PP) => ubiquinol (module M00117, complete in this genome)]
(1) Chorismate <=> 4-Hydroxybenzoate. 4-Hydroxybenzoate + Pyruvate <=> Chorismate (R01302, EC 4.1.3.40). Catalysed by chorismate lyase: CH64_2279.
(2) 4-Hydroxybenzoate + all-trans-Polyprenyl diphosphate <=> 4-Hydroxy-3-polyprenylbenzoate. all-trans-Polyprenyl diphosphate + 4-Hydroxybenzoate <=> 4-Hydroxy-3-polyprenylbenzoate + Diphosphate (R05000, EC 2.5.1.39). Catalysed by 4-hydroxybenzoate polyprenyltransferase: ubiA (CH64_2278).
(3) 4-Hydroxy-3-polyprenylbenzoate <=> 2-Polyprenylphenol. 2-Polyprenylphenol + CO2 <=> 4-Hydroxy-3-polyprenylbenzoate (R04985, EC 4.1.1.98). Catalysed by 4-hydroxy-3-polyprenylbenzoate decarboxylase: CH64_2856; flavin prenyltransferase: CH64_1226.
(4) 2-Polyprenylphenol <=> 2-Polyprenyl-6-hydroxyphenol. 2-Polyprenylphenol + NADPH + H+ + Oxygen <=> 2-Polyprenyl-6-hydroxyphenol + NADP+ + H2O (R08768, EC 1.14.13.240). Catalysed by 2-polyprenylphenol 6-hydroxylase: CH64_1788.
(5) 2-Polyprenyl-6-hydroxyphenol <=> 2-Polyprenyl-6-methoxyphenol. 2-Polyprenyl-6-hydroxyphenol + S-Adenosyl-L-methionine <=> 2-Polyprenyl-6-methoxyphenol + S-Adenosyl-L-homocysteine (R08769, EC 2.1.1.222). Catalysed by 2-polyprenyl-6-hydroxyphenyl methylase / 3-demethylubiquinone-9 3-methyltransferase: ubiG (CH64_1164).
(6) 2-Polyprenyl-6-methoxyphenol <=> 2-Methoxy-6-all-trans-polyprenyl-1,4-benzoquinol. 2-Polyprenyl-6-methoxyphenol + Oxygen <=> 2-Methoxy-6-all-trans-polyprenyl-1,4-benzoquinol + H2O (R12658, EC 1.14.13.-). Catalysed by 2-octaprenyl-6-methoxyphenol hydroxylase: ubiH (CH64_1789).
(7) 2-Methoxy-6-all-trans-polyprenyl-1,4-benzoquinol <=> 5-Methoxy-2-methyl-3-(all-trans-polyprenyl)benzene-1,4-diol. S-Adenosyl-L-methionine + 2-Methoxy-6-all-trans-polyprenyl-1,4-benzoquinol <=> S-Adenosyl-L-homocysteine + 5-Methoxy-2-methyl-3-(all-trans-polyprenyl)benzene-1,4-diol (R09737, EC 2.1.1.201). Catalysed by demethylmenaquinone methyltransferase / 2-methoxy-6-polyprenyl-1,4-benzoquinol methylase: ubiE.
(8) 5-Methoxy-2-methyl-3-(all-trans-polyprenyl)benzene-1,4-diol <=> 3-Demethylubiquinol. 5-Methoxy-2-methyl-3-(all-trans-polyprenyl)benzene-1,4-diol + Reduced acceptor + Oxygen <=> 3-Demethylubiquinol + Acceptor + H2O (R12067, EC 1.14.99.60). Catalysed by 3-demethoxyubiquinol 3-hydroxylase: ubiF (CH64_3735).
(9) 3-Demethylubiquinol <=> Ubiquinol. S-Adenosyl-L-methionine + 3-Demethylubiquinol <=> S-Adenosyl-L-homocysteine + Ubiquinol (R12657, EC 2.1.1.64). Catalysed by 2-polyprenyl-6-hydroxyphenyl methylase / 3-demethylubiquinone-9 3-methyltransferase: ubiG.

[Siroheme biosynthesis, glutamyl-tRNA => siroheme (module M00846, complete in this genome)]
(1) L-Glutamyl-tRNA(Glu) <=> (S)-4-Amino-5-oxopentanoate. Reaction R04109 (hemA), as in step 2 of module M00121.
(2) (S)-4-Amino-5-oxopentanoate <=> 5-Aminolevulinate. Reaction R02272 (hemL), as in step 3 of module M00121.
(3) 5-Aminolevulinate <=> Porphobilinogen. Reaction R00036 (CH64_2854), as in step 4 of module M00121.
(4) Porphobilinogen <=> Hydroxymethylbilane. Reaction R00084 (hemC), as in step 5 of module M00121.
(5) Hydroxymethylbilane <=> Uroporphyrinogen III. Reaction R03165 (CH64_2777), as in step 6 of module M00121.
(6) Uroporphyrinogen III <=> Precorrin 2. 2 S-Adenosyl-L-methionine + Uroporphyrinogen III <=> 2 S-Adenosyl-L-homocysteine + Precorrin 2 (R03194, EC 2.1.1.107). Catalysed by uroporphyrin-III C-methyltransferase / precorrin-2 dehydrogenase / sirohydrochlorin ferrochelatase: cobA (CH64_2384), cobA (CH64_3374); uroporphyrin-III C-methyltransferase: cobA (CH64_1335); uroporphyrin-III C-methyltransferase: CH64_2776.
(7) Precorrin 2 <=> Sirohydrochlorin. Precorrin 2 + NAD+ <=> Sirohydrochlorin + NADH + H+ (R03947, EC 1.3.1.76). Catalysed by uroporphyrin-III C-methyltransferase / precorrin-2 dehydrogenase / sirohydrochlorin ferrochelatase: cobA.
(8) Sirohydrochlorin <=> Siroheme. Siroheme + 2 H+ <=> Fe2+ + Sirohydrochlorin (R02864, EC 4.99.1.4). Catalysed by uroporphyrin-III C-methyltransferase / precorrin-2 dehydrogenase / sirohydrochlorin ferrochelatase: cobA.

[Ubiquinone biosynthesis, O2-independent, prokaryotes, chorismate (+ polyprenyl-PP) => ubiquinol (module M00989, complete in this genome)]
(1) Chorismate <=> 4-Hydroxybenzoate. Reaction R01302 (CH64_2279), as in step 1 of module M00117.
(2) 4-Hydroxybenzoate + all-trans-Polyprenyl diphosphate <=> 4-Hydroxy-3-polyprenylbenzoate. Reaction R05000 (ubiA), as in step 2 of module M00117.
(3) 4-Hydroxy-3-polyprenylbenzoate <=> 2-Polyprenylphenol. Reaction R04985 (CH64_2856, CH64_1226), as in step 3 of module M00117.
(4) 2-Polyprenylphenol <=> 2-Polyprenyl-6-hydroxyphenol. 2-Polyprenylphenol + Prephenate + Acceptor <=> 2-Polyprenyl-6-hydroxyphenol + Phenylpyruvate + CO2 + Reduced acceptor (R13439, EC 1.97.1.15). Catalysed by 2-(all-trans-polyprenyl)phenol 6-hydroxylase (prephenate) UbiU: CH64_3074; 2-(all-trans-polyprenyl)phenol 6-hydroxylase (prephenate) UbiV: CH64_3073.
(5) 2-Polyprenyl-6-hydroxyphenol <=> 2-Polyprenyl-6-methoxyphenol. Reaction R08769 (ubiG), as in step 5 of module M00117.
(6) 2-Polyprenyl-6-methoxyphenol <=> 2-Methoxy-6-all-trans-polyprenyl-1,4-benzoquinol. 2-Polyprenyl-6-methoxyphenol + Prephenate + Acceptor <=> 2-Methoxy-6-all-trans-polyprenyl-1,4-benzoquinol + Phenylpyruvate + CO2 + Reduced acceptor (R13440, EC 1.97.1.15). Catalysed by 2-(all-trans-polyprenyl)phenol 6-hydroxylase (prephenate) UbiU: CH64_3074; 2-(all-trans-polyprenyl)phenol 6-hydroxylase (prephenate) UbiV: CH64_3073.
(7) 2-Methoxy-6-all-trans-polyprenyl-1,4-benzoquinol <=> 5-Methoxy-2-methyl-3-(all-trans-polyprenyl)benzene-1,4-diol. Reaction R09737 (ubiE), as in step 7 of module M00117.
(8) 5-Methoxy-2-methyl-3-(all-trans-polyprenyl)benzene-1,4-diol <=> 3-Demethylubiquinol. 5-Methoxy-2-methyl-3-(all-trans-polyprenyl)benzene-1,4-diol + Prephenate + Acceptor <=> 3-Demethylubiquinol + Phenylpyruvate + CO2 + Reduced acceptor (R13441, EC 1.97.1.15). Catalysed by 2-(all-trans-polyprenyl)phenol 6-hydroxylase (prephenate) UbiU: CH64_3074; 2-(all-trans-polyprenyl)phenol 6-hydroxylase (prephenate) UbiV: CH64_3073.
(9) 3-Demethylubiquinol <=> Ubiquinol. Reaction R12657 (ubiG), as in step 9 of module M00117.

[Shikimate pathway, phosphoenolpyruvate + erythrose-4P => chorismate (module M00022, complete in this genome)]
(1) Phosphoenolpyruvate + D-Erythrose 4-phosphate <=> 2-Dehydro-3-deoxy-D-arabino-heptonate 7-phosphate. Phosphoenolpyruvate + D-Erythrose 4-phosphate + H2O <=> 2-Dehydro-3-deoxy-D-arabino-heptonate 7-phosphate + Orthophosphate (R01826, EC 2.5.1.54). Catalysed by 3-deoxy-7-phosphoheptulonate synthase: CH64_1779, CH64_3465, CH64_3809, CH64_725.
(2) 2-Dehydro-3-deoxy-D-arabino-heptonate 7-phosphate <=> 3-Dehydroquinate. 2-Dehydro-3-deoxy-D-arabino-heptonate 7-phosphate <=> 3-Dehydroquinate + Orthophosphate (R03083, EC 4.2.3.4). Catalysed by 3-dehydroquinate synthase: aroB (CH64_2390).
(3) 3-Dehydroquinate <=> 3-Dehydroshikimate. 3-Dehydroquinate <=> 3-Dehydroshikimate + H2O (R03084, EC 4.2.1.10). Catalysed by 3-dehydroquinate dehydratase II: aroQ (CH64_2239).
(4) 3-Dehydroshikimate <=> Shikimate. Shikimate + NADP+ <=> 3-Dehydroshikimate + NADPH + H+ (R02413, EC 1.1.1.25). Catalysed by shikimate dehydrogenase: aroE (CH64_2305), CH64_922.
(5) Shikimate <=> Shikimate 3-phosphate. ATP + Shikimate <=> ADP + Shikimate 3-phosphate (R02412, EC 2.7.1.71). Catalysed by shikimate kinase: aroK (CH64_2391), aroL (CH64_3530).
(6) Shikimate 3-phosphate <=> 5-O-(1-Carboxyvinyl)-3-phosphoshikimate. Phosphoenolpyruvate + Shikimate 3-phosphate <=> Orthophosphate + 5-O-(1-Carboxyvinyl)-3-phosphoshikimate (R03460, EC 2.5.1.19). Catalysed by 3-phosphoshikimate 1-carboxyvinyltransferase: aroA (CH64_1033).
(7) 5-O-(1-Carboxyvinyl)-3-phosphoshikimate <=> Chorismate. 5-O-(1-Carboxyvinyl)-3-phosphoshikimate <=> Chorismate + Orthophosphate (R01714, EC 4.2.3.5). Catalysed by chorismate synthase: aroC (CH64_1261).

[Tryptophan biosynthesis, chorismate => tryptophan (module M00023, complete in this genome)]
(1) Chorismate <=> Anthranilate. Chorismate + Ammonia <=> Anthranilate + Pyruvate + H2O (R00985, EC 4.1.3.27). Catalysed by anthranilate synthase component I: trpE (CH64_500); anthranilate synthase component II: trpG (CH64_499). Alternatively: Chorismate + L-Glutamine <=> Anthranilate + Pyruvate + L-Glutamate (R00986, EC 4.1.3.27). Catalysed by anthranilate synthase component I: trpE; anthranilate synthase component II: trpG.
(2) Anthranilate <=> N-(5-Phospho-D-ribosyl)anthranilate. N-(5-Phospho-D-ribosyl)anthranilate + Diphosphate <=> Anthranilate + 5-Phospho-alpha-D-ribose 1-diphosphate (R01073, EC 2.4.2.18). Catalysed by anthranilate phosphoribosyltransferase: trpD (CH64_498).
(3) N-(5-Phospho-D-ribosyl)anthranilate <=> 1-(2-Carboxyphenylamino)-1-deoxy-D-ribulose 5-phosphate (R03509, EC 5.3.1.24). Catalysed by indole-3-glycerol phosphate synthase / phosphoribosylanthranilate isomerase: CH64_497.
(4) 1-(2-Carboxyphenylamino)-1-deoxy-D-ribulose 5-phosphate <=> Indoleglycerol phosphate. 1-(2-Carboxyphenylamino)-1-deoxy-D-ribulose 5-phosphate <=> Indoleglycerol phosphate + CO2 + H2O (R03508, EC 4.1.1.48). Catalysed by indole-3-glycerol phosphate synthase / phosphoribosylanthranilate isomerase: CH64_497.
(5) Indoleglycerol phosphate <=> L-Tryptophan. L-Serine + Indoleglycerol phosphate <=> L-Tryptophan + D-Glyceraldehyde 3-phosphate + H2O (R02722, EC 4.2.1.20). Catalysed by tryptophan synthase alpha chain: trpA (CH64_495); tryptophan synthase beta chain: trpB (CH64_496).

[Glyoxylate cycle (module M00012, complete in this genome)]
(1) Acetyl-CoA + Oxaloacetate <=> Citrate. Citrate + CoA <=> Acetyl-CoA + H2O + Oxaloacetate (R00351, EC 2.3.3.1). Catalysed by citrate synthase: gltA (CH64_3781).
(2) Citrate <=> cis-Aconitate. Citrate <=> cis-Aconitate + H2O (R01325, EC 4.2.1.3). Catalysed by aconitate hydratase: acnA (CH64_515); aconitate hydratase 2 / 2-methylisocitrate dehydratase: acnB (CH64_3320).
(3) cis-Aconitate <=> Isocitrate. Isocitrate <=> cis-Aconitate + H2O (R01900, EC 4.2.1.3). Catalysed by aconitate hydratase: acnA; aconitate hydratase 2 / 2-methylisocitrate dehydratase: acnB.
(4) Isocitrate <=> Glyoxylate. Isocitrate <=> Succinate + Glyoxylate (R00479, EC 4.1.3.1). Catalysed by isocitrate/methylisocitrate lyase: aceA (CH64_2294).
(5) Acetyl-CoA + Glyoxylate <=> (S)-Malate. (S)-Malate + CoA <=> Acetyl-CoA + H2O + Glyoxylate (R00472, EC 2.3.3.9). Catalysed by malate synthase: aceB (CH64_2295).
(6) (S)-Malate <=> Oxaloacetate. (S)-Malate + NAD+ <=> Oxaloacetate + NADH + H+ (R00342, EC 1.1.1.37). Catalysed by malate dehydrogenase: mdh (CH64_3042).

[Threonine biosynthesis, aspartate => homoserine => threonine (module M00018, complete in this genome)]
(1) L-Aspartate <=> 4-Phospho-L-aspartate. ATP + L-Aspartate <=> ADP + 4-Phospho-L-aspartate (R00480, EC 2.7.2.4). Catalysed by aspartate kinase: CH64_2290; bifunctional aspartokinase / homoserine dehydrogenase 1: CH64_3222; bifunctional aspartokinase / homoserine dehydrogenase 2: CH64_2701.
(2) 4-Phospho-L-aspartate <=> L-Aspartate 4-semialdehyde. L-Aspartate 4-semialdehyde + Orthophosphate + NADP+ <=> 4-Phospho-L-aspartate + NADPH + H+ (R02291, EC 1.2.1.11). Catalysed by aspartate-semialdehyde dehydrogenase: asd (CH64_2431).
(3) L-Aspartate 4-semialdehyde <=> L-Homoserine. L-Homoserine + NAD+ <=> L-Aspartate 4-semialdehyde + NADH + H+ (R01773, EC 1.1.1.3). Catalysed by bifunctional aspartokinase / homoserine dehydrogenase 1: CH64_3222; bifunctional aspartokinase / homoserine dehydrogenase 2: CH64_2701. Alternatively: L-Homoserine + NADP+ <=> L-Aspartate 4-semialdehyde + NADPH + H+ (R01775, EC 1.1.1.3). Catalysed by bifunctional aspartokinase / homoserine dehydrogenase 1: CH64_3222; bifunctional aspartokinase / homoserine dehydrogenase 2: CH64_2701.
(4) L-Homoserine <=> O-Phospho-L-homoserine. ATP + L-Homoserine <=> ADP + O-Phospho-L-homoserine (R01771, EC 2.7.1.39). Catalysed by homoserine kinase: thrB (CH64_3223).
(5) O-Phospho-L-homoserine <=> L-Threonine. O-Phospho-L-homoserine + H2O <=> L-Threonine + Orthophosphate (R01466, EC 4.2.3.1). Catalysed by threonine synthase: thrC (CH64_3224).

[Pantothenate biosynthesis, valine/L-aspartate => pantothenate (module M00119, complete in this genome)]
(1) L-Valine <=> 3-Methyl-2-oxobutanoic acid. Reaction R01214 (ilvE), as in step 5 of module M00019.
(2) 3-Methyl-2-oxobutanoic acid <=> 2-Dehydropantoate. 5,10-Methylenetetrahydrofolate + 3-Methyl-2-oxobutanoic acid + H2O <=> Tetrahydrofolate + 2-Dehydropantoate (R01226, EC 2.1.2.11). Catalysed by 3-methyl-2-oxobutanoate hydroxymethyltransferase: panB (CH64_3342).
(3) 2-Dehydropantoate <=> (R)-Pantoate. (R)-Pantoate + NADP+ <=> 2-Dehydropantoate + NADPH + H+ (R02472, EC 1.1.1.169). Catalysed by 2-dehydropantoate 2-reductase: CH64_3564.
(4) New starting compound: L-Aspartate <=> beta-Alanine. L-Aspartate <=> beta-Alanine + CO2 (R00489, EC 4.1.1.11, 4.1.1.15). Catalysed by aspartate 1-decarboxylase: panD (CH64_3339); glutamate decarboxylase: CH64_2125, CH64_361.
(5) (R)-Pantoate + beta-Alanine <=> Pantothenate. ATP + (R)-Pantoate + beta-Alanine <=> AMP + Diphosphate + Pantothenate (R02473, EC 6.3.2.1). Catalysed by pantoate--beta-alanine ligase: panC (CH64_3341).

[Leucine biosynthesis, 2-oxoisovalerate => 2-oxoisocaproate (module M00432, complete in this genome)]
(1) 3-Methyl-2-oxobutanoic acid + Acetyl-CoA <=> alpha-Isopropylmalate. alpha-Isopropylmalate + CoA <=> Acetyl-CoA + 3-Methyl-2-oxobutanoic acid + H2O (R01213, EC 2.3.3.13). Catalysed by 2-isopropylmalate synthase: leuA (CH64_3273).
